Alanine, aspartate and glutamate metabolism in Oryza sativa
Subsystem of Oryza_sativa_SEED_model (dengxiao01/model_contorl), a genome-scale metabolic model of Oryza sativa. It holds 21 reactions and 26 genes.
The model file names no subsystems; reactions are grouped by the subsystem or pathway that their identifiers have in BiGG, VMH, KEGG or MetaCyc, so a group may be only a fragment of its pathway.

1. L-Alanine:2-oxoglutarate aminotransferase (rxn00191_m0), EC 2.6.1.2
   2-Oxoglutarate + L-Alanine <-> Pyruvate + L-Glutamate  (mitochondria_0)
   Genes: LOC_Os07g01760.1 or LOC_Os10g25140.1 or LOC_Os10g25130.1 or LOC_Os09g26380.1 or LOC_Os07g42600.1

2. L-Alanine:glyoxylate aminotransferase (rxn00272_m0), EC 2.6.1.44
   L-Alanine + Glyoxalate <-> Pyruvate + Glycine  (mitochondria_0)
   Genes: LOC_Os03g07570.4 or LOC_Os07g01760.1 or LOC_Os08g39300.1 or LOC_Os05g39770.1 or LOC_Os03g21960.1

3. L-Glutamate:ammonia ligase (ADP-forming) (rxn00187_m0), EC 6.3.1.2
   ATP + NH3 + L-Glutamate -> ADP + Phosphate + L-Glutamine + H+  (mitochondria_0)
   Genes: LOC_Os02g50240.1 or LOC_Os04g56400.1 or LOC_Os03g12290.1 or LOC_Os03g50490.1

4. L-Aspartate:2-oxoglutarate aminotransferase (rxn00260_m0), EC 2.6.1.1
   2-Oxoglutarate + L-Aspartate <-> L-Glutamate + Oxaloacetate  (mitochondria_0)
   Genes: LOC_Os01g55540.1 or LOC_Os02g14110.1 or LOC_Os06g35540.1 or LOC_Os01g65090.1 or LOC_Os02g55420.1

5. 1 pyrroline 5 carboxylate dehydrogenase m0 (rxn20649_m0), EC 1.5.1.12
   2 H2O + NAD + 1-Pyrroline-5-carboxylate <-> NADH + L-Glutamate + H+  (mitochondria_0)
   Genes: unknown gene

6. L-Alanine:2-oxoglutarate aminotransferase (rxn00191_x0), EC 2.6.1.2
   2-Oxoglutarate + L-Alanine <-> Pyruvate + L-Glutamate  (peroxisome_0)
   Genes: LOC_Os07g01760.1 or LOC_Os10g25140.1 or LOC_Os10g25130.1 or LOC_Os09g26380.1 or LOC_Os07g42600.1

7. L-Alanine:glyoxylate aminotransferase (rxn00272_x0), EC 2.6.1.44
   L-Alanine + Glyoxalate <-> Pyruvate + Glycine  (peroxisome_0)
   Genes: LOC_Os03g07570.4 or LOC_Os07g01760.1 or LOC_Os08g39300.1 or LOC_Os05g39770.1 or LOC_Os03g21960.1

8. L-Aspartate:2-oxoglutarate aminotransferase (rxn00260_x0), EC 2.6.1.1
   2-Oxoglutarate + L-Aspartate <-> L-Glutamate + Oxaloacetate  (peroxisome_0)
   Genes: LOC_Os01g55540.1 or LOC_Os02g14110.1 or LOC_Os06g35540.1 or LOC_Os01g65090.1 or LOC_Os02g55420.1

9. L-Alanine:glyoxylate aminotransferase (rxn00272_d0), EC 2.6.1.44
   L-Alanine + Glyoxalate <-> Pyruvate + Glycine  (stroma_0)
   Genes: LOC_Os03g07570.4 or LOC_Os07g01760.1 or LOC_Os08g39300.1 or LOC_Os05g39770.1 or LOC_Os03g21960.1

10. L-Alanine:2-oxoglutarate aminotransferase (rxn00191_d0), EC 2.6.1.2
   2-Oxoglutarate + L-Alanine <-> Pyruvate + L-Glutamate  (stroma_0)
   Genes: LOC_Os07g01760.1 or LOC_Os10g25140.1 or LOC_Os10g25130.1 or LOC_Os09g26380.1 or LOC_Os07g42600.1

11. L-glutamate:NAD+ oxidoreductase (transaminating) (rxn00069_d0), EC 1.4.1.14
   NAD + 2 L-Glutamate <-> NADH + 2-Oxoglutarate + L-Glutamine + H+  (stroma_0)
   Genes: LOC_Os01g48960.1 or LOC_Os05g48200.1

12. L-Aspartate:2-oxoglutarate aminotransferase (rxn00260_d0), EC 2.6.1.1
   2-Oxoglutarate + L-Aspartate <-> L-Glutamate + Oxaloacetate  (stroma_0)
   Genes: LOC_Os01g55540.1 or LOC_Os02g14110.1 or LOC_Os06g35540.1 or LOC_Os01g65090.1 or LOC_Os02g55420.1

13. L-Glutamate:ammonia ligase (ADP-forming) (rxn00187_d0), EC 6.3.1.2
   ATP + NH3 + L-Glutamate -> ADP + Phosphate + L-Glutamine + H+  (stroma_0)
   Genes: LOC_Os02g50240.1 or LOC_Os04g56400.1 or LOC_Os03g12290.1 or LOC_Os03g50490.1

14. L-Citrulline:L-aspartate ligase (AMP-forming) (rxn01434_d0), EC 6.3.4.5
   ATP + L-Aspartate + Citrulline -> PPi + AMP + 2 H+ + L-Argininosuccinate  (stroma_0)
   Genes: LOC_Os12g13320.1

15. 2 Nomega L argininosuccinate arginine lyase fumarate forming d0 (rxn00802_d0), EC 4.3.2.1
   L-Argininosuccinate <-> L-Arginine + Fumarate  (stroma_0)
   Genes: LOC_Os03g19280.1

16. L-Glutamate:NADP+ oxidoreductase (deaminating) (rxn00184_c0), EC 1.4.1.3, 1.4.1.4
   H2O + NADP + L-Glutamate <-> NADPH + NH3 + 2-Oxoglutarate + H+  (cytosol_0)
   Genes: LOC_Os01g37760.1

17. L-Alanine:2-oxoglutarate aminotransferase (rxn00191_c0), EC 2.6.1.2
   2-Oxoglutarate + L-Alanine <-> Pyruvate + L-Glutamate  (cytosol_0)
   Genes: LOC_Os07g01760.1 or LOC_Os10g25140.1 or LOC_Os10g25130.1 or LOC_Os09g26380.1 or LOC_Os07g42600.1

18. L-Glutamate:ammonia ligase (ADP-forming) (rxn00187_c0), EC 6.3.1.2
   ATP + NH3 + L-Glutamate -> ADP + Phosphate + L-Glutamine + H+  (cytosol_0)
   Genes: LOC_Os02g50240.1 or LOC_Os04g56400.1 or LOC_Os03g12290.1 or LOC_Os03g50490.1

19. L-Glutamine amidohydrolase (rxn00189_c0), EC 3.5.1.2, 3.5.1.38, 6.3.5.4
   H2O + L-Glutamine -> NH3 + L-Glutamate  (cytosol_0)
   Genes: LOC_Os07g07260.1

20. L-Aspartate:2-oxoglutarate aminotransferase (rxn00260_c0), EC 2.6.1.1
   2-Oxoglutarate + L-Aspartate <-> L-Glutamate + Oxaloacetate  (cytosol_0)
   Genes: LOC_Os01g55540.1 or LOC_Os02g14110.1 or LOC_Os06g35540.1 or LOC_Os01g65090.1 or LOC_Os02g55420.1

21. L-aspartate:L-glutamine amido-ligase (AMP-forming) (rxn00416_c0), EC 6.3.5.4
   H2O + ATP + L-Aspartate + L-Glutamine -> PPi + AMP + L-Glutamate + 2 H+ + L-Asparagine  (cytosol_0)
   Genes: LOC_Os06g15420.1 or LOC_Os03g18130.1